2-Oxocarboxylic acid metabolism - Streptomyces xiamenensis
KEGG pathway sxi01210
Organism: Streptomyces xiamenensis (Prokaryotes > Bacteria > Actinomycetota > Streptomyces)
Genes are placed on KEGG's reference pathway by orthology. The organism may not use every step.
Class: Pathway map

2-Oxocarboxylic acids, also called 2-oxo acids and alpha-keto acids, are the most elementary set of metabolites that includes pyruvate (2-oxopropanoate), 2-oxobutanoate, oxaloacetate (2-oxosuccinate) and 2-oxoglutarate. This diagram illustrates the architecture of chain extension and modification reaction modules for 2-oxocarboxylic acids. The chain extension module RM001 is a tricarboxylic pathway where acetyl-CoA derived carbon is used to extend the chain length by one. The chain modification modules RM002 (including RM032) and RM033, together with a reductive amination step (RC00006 or RC00036), generate basic and branched-chain amino acids, respectively. The modification module RM030 is used in the biosynthesis of glucosinolates, a class of plant secondary metabolites, for conversion to oxime followed by addition of thio-glucose moiety. Furthermore, the chain extension from 2-oxoadipate to 2-oxosuberate is followed by coenzyme B biosynthesis in methonogenic archaea.

## Valine/isoleucine biosynthesis, pyruvate => valine / 2-oxobutanoate => isoleucine (module M00019, complete in this genome)
1) Pyruvate => (S)-2-Acetolactate. (S)-2-Acetolactate + CO2 <=> 2 Pyruvate (R00226, EC 2.2.1.6). Catalysed by acetolactate synthase I/II/III large subunit: SXIM_16530, SXIM_30450, SXIM_43300; acetolactate synthase I/III small subunit: SXIM_43310.
2) (S)-2-Acetolactate <=> 3-Hydroxy-3-methyl-2-oxobutanoic acid (R05071, EC 1.1.1.86). Catalysed by ketol-acid reductoisomerase: SXIM_43320.
3) 3-Hydroxy-3-methyl-2-oxobutanoic acid => (R)-2,3-Dihydroxy-3-methylbutanoate. (R)-2,3-Dihydroxy-3-methylbutanoate + NADP+ <=> 3-Hydroxy-3-methyl-2-oxobutanoic acid + NADPH + H+ (R04440, EC 1.1.1.86). Catalysed by ketol-acid reductoisomerase: SXIM_43320.
* Alternative to steps 2-3: (S)-2-Acetolactate => (R)-2,3-Dihydroxy-3-methylbutanoate. (R)-2,3-Dihydroxy-3-methylbutanoate + NADP+ <=> (S)-2-Acetolactate + NADPH + H+ (R04439, EC 1.1.1.86). Catalysed by ketol-acid reductoisomerase: SXIM_43320.
4) (R)-2,3-Dihydroxy-3-methylbutanoate => 3-Methyl-2-oxobutanoic acid. (R)-2,3-Dihydroxy-3-methylbutanoate <=> 3-Methyl-2-oxobutanoic acid + H2O (R04441, EC 4.2.1.9). Catalysed by dihydroxy-acid dehydratase: SXIM_22540.
5) 3-Methyl-2-oxobutanoic acid <=> L-Valine. L-Valine + 2-Oxoglutarate <=> 3-Methyl-2-oxobutanoic acid + L-Glutamate (R01214, EC 2.6.1.42). Catalysed by branched-chain amino acid aminotransferase: SXIM_03920, SXIM_43430.
6) New starting compound: 2-Oxobutanoate => (S)-2-Aceto-2-hydroxybutanoate. Pyruvate + 2-Oxobutanoate <=> (S)-2-Aceto-2-hydroxybutanoate + CO2 (R08648, EC 2.2.1.6). Catalysed by acetolactate synthase I/II/III large subunit: SXIM_16530, SXIM_30450, SXIM_43300; acetolactate synthase I/III small subunit: SXIM_43310.
7) (S)-2-Aceto-2-hydroxybutanoate <=> (R)-3-Hydroxy-3-methyl-2-oxopentanoate (R05069, EC 1.1.1.86). Catalysed by ketol-acid reductoisomerase: SXIM_43320.
8) (R)-3-Hydroxy-3-methyl-2-oxopentanoate => (R)-2,3-Dihydroxy-3-methylpentanoate. (R)-2,3-Dihydroxy-3-methylpentanoate + NADP+ <=> (R)-3-Hydroxy-3-methyl-2-oxopentanoate + NADPH + H+ (R05068, EC 1.1.1.86). Catalysed by ketol-acid reductoisomerase: SXIM_43320.
9) (R)-2,3-Dihydroxy-3-methylpentanoate => (S)-3-Methyl-2-oxopentanoic acid. (R)-2,3-Dihydroxy-3-methylpentanoate <=> (S)-3-Methyl-2-oxopentanoic acid + H2O (R05070, EC 4.2.1.9). Catalysed by dihydroxy-acid dehydratase: SXIM_22540.
10) (S)-3-Methyl-2-oxopentanoic acid <=> L-Isoleucine. L-Isoleucine + 2-Oxoglutarate <=> (S)-3-Methyl-2-oxopentanoic acid + L-Glutamate (R02199, EC 2.6.1.42). Catalysed by branched-chain amino acid aminotransferase: SXIM_03920, SXIM_43430.

## Citrate cycle, first carbon oxidation, oxaloacetate => 2-oxoglutarate (module M00010, complete in this genome)
1) Oxaloacetate + Acetyl-CoA => Citrate. Citrate + CoA <=> Acetyl-CoA + H2O + Oxaloacetate (R00351, EC 2.3.3.1). Catalysed by citrate synthase: SXIM_17400, SXIM_49770.
2) Citrate => Isocitrate. Citrate <=> cis-Aconitate + H2O (R01325, EC 4.2.1.3). Catalysed by aconitate hydratase: SXIM_46390. Then: Isocitrate <=> cis-Aconitate + H2O (R01900, EC 4.2.1.3). Catalysed by aconitate hydratase: SXIM_46390. Alternatively: Citrate <=> Isocitrate (R01324, EC 4.2.1.3). Catalysed by aconitate hydratase: SXIM_46390.
3) Isocitrate => 2-Oxoglutarate. Isocitrate + NADP+ <=> Oxalosuccinate + NADPH + H+ (R01899, EC 1.1.1.42). Catalysed by isocitrate dehydrogenase: SXIM_34090. Then: Oxalosuccinate <=> 2-Oxoglutarate + CO2 (R00268, EC 1.1.1.42). Catalysed by isocitrate dehydrogenase: SXIM_34090. Alternatively: Isocitrate + NADP+ <=> 2-Oxoglutarate + CO2 + NADPH + H+ (R00267, EC 1.1.1.42). Catalysed by isocitrate dehydrogenase: SXIM_34090.

## Ornithine biosynthesis, glutamate => ornithine (module M00028, complete in this genome)
1) L-Glutamate => N-Acetyl-L-glutamate. Acetyl-CoA + L-Glutamate <=> CoA + N-Acetyl-L-glutamate (R00259, EC 2.3.1.1). Catalysed by amino-acid N-acetyltransferase: SXIM_22770; glutamate N-acetyltransferase / amino-acid N-acetyltransferase: SXIM_04240; N-acetylglutamate synthase: SXIM_37120.
2) N-Acetyl-L-glutamate => N-Acetyl-L-glutamate 5-phosphate. ATP + N-Acetyl-L-glutamate <=> ADP + N-Acetyl-L-glutamate 5-phosphate (R02649, EC 2.7.2.8). Catalysed by acetylglutamate kinase: SXIM_04230.
3) N-Acetyl-L-glutamate 5-phosphate => N-Acetyl-L-glutamate 5-semialdehyde. N-Acetyl-L-glutamate 5-semialdehyde + Orthophosphate + NADP+ <=> N-Acetyl-L-glutamate 5-phosphate + NADPH + H+ (R03443, EC 1.2.1.38). Catalysed by N-acetyl-gamma-glutamyl-phosphate reductase: SXIM_04250.
4) N-Acetyl-L-glutamate 5-semialdehyde => N-Acetylornithine. N-Acetylornithine + 2-Oxoglutarate <=> N-Acetyl-L-glutamate 5-semialdehyde + L-Glutamate (R02283, EC 2.6.1.11). Catalysed by acetylornithine/N-succinyldiaminopimelate aminotransferase: SXIM_04220.
5) N-Acetylornithine => L-Ornithine. N-Acetylornithine + L-Glutamate <=> L-Ornithine + N-Acetyl-L-glutamate (R02282, EC 2.3.1.35). Catalysed by glutamate N-acetyltransferase / amino-acid N-acetyltransferase: SXIM_04240.

## Leucine biosynthesis, 2-oxoisovalerate => 2-oxoisocaproate (module M00432, complete in this genome)
1) 3-Methyl-2-oxobutanoic acid + Acetyl-CoA => alpha-Isopropylmalate. alpha-Isopropylmalate + CoA <=> Acetyl-CoA + 3-Methyl-2-oxobutanoic acid + H2O (R01213, EC 2.3.3.13). Catalysed by 2-isopropylmalate synthase: SXIM_14780, SXIM_43450.
2) alpha-Isopropylmalate => (2R,3S)-3-Isopropylmalate. alpha-Isopropylmalate <=> 2-Isopropylmaleate + H2O (R03968, EC 4.2.1.33). Catalysed by 3-isopropylmalate/(R)-2-methylmalate dehydratase large subunit: SXIM_43660; 3-isopropylmalate/(R)-2-methylmalate dehydratase small subunit: SXIM_43680. Then: (2R,3S)-3-Isopropylmalate <=> 2-Isopropylmaleate + H2O (R04001, EC 4.2.1.33). Catalysed by 3-isopropylmalate/(R)-2-methylmalate dehydratase large subunit: SXIM_43660; 3-isopropylmalate/(R)-2-methylmalate dehydratase small subunit: SXIM_43680.
3) (2R,3S)-3-Isopropylmalate => 4-Methyl-2-oxopentanoate. (2R,3S)-3-Isopropylmalate + NAD+ <=> (2S)-2-Isopropyl-3-oxosuccinate + NADH + H+ (R04426, EC 1.1.1.85). Catalysed by 3-isopropylmalate dehydrogenase: SXIM_43420. Then: 4-Methyl-2-oxopentanoate + CO2 <=> (2S)-2-Isopropyl-3-oxosuccinate (R01652). Non-enzymatic.

## Ectoine biosynthesis, aspartate => ectoine (module M00033, complete in this genome)
1) L-Aspartate => 4-Phospho-L-aspartate. ATP + L-Aspartate <=> ADP + 4-Phospho-L-aspartate (R00480, EC 2.7.2.4). Catalysed by aspartate kinase: SXIM_24950.
2) 4-Phospho-L-aspartate => L-Aspartate 4-semialdehyde. L-Aspartate 4-semialdehyde + Orthophosphate + NADP+ <=> 4-Phospho-L-aspartate + NADPH + H+ (R02291, EC 1.2.1.11). Catalysed by aspartate-semialdehyde dehydrogenase: SXIM_07430.
3) L-Aspartate 4-semialdehyde => L-2,4-Diaminobutanoate. L-Glutamate + L-Aspartate 4-semialdehyde <=> 2-Oxoglutarate + L-2,4-Diaminobutanoate (R06977, EC 2.6.1.76). Catalysed by diaminobutyrate-2-oxoglutarate transaminase: SXIM_08350.
4) L-2,4-Diaminobutanoate => N(gamma)-Acetyldiaminobutyrate. L-2,4-Diaminobutanoate + Acetyl-CoA <=> N(gamma)-Acetyldiaminobutyrate + CoA (R06978, EC 2.3.1.178). Catalysed by L-2,4-diaminobutyric acid acetyltransferase: SXIM_08340.
5) N(gamma)-Acetyldiaminobutyrate => Ectoine. N(gamma)-Acetyldiaminobutyrate <=> H2O + Ectoine (R06979, EC 4.2.1.108). Catalysed by L-ectoine synthase: SXIM_08360.

## Isoleucine biosynthesis, pyruvate => 2-oxobutanoate (module M00535, partly present)
1) Pyruvate => (R)-2-Methylmalate. Reaction R07399. No gene is listed for this step.
2) (R)-2-Methylmalate => 2-Methylmaleate. (R)-2-Methylmalate <=> 2-Methylmaleate + H2O (R03896, EC 4.2.1.35). Catalysed by 3-isopropylmalate/(R)-2-methylmalate dehydratase large subunit: SXIM_43660; 3-isopropylmalate/(R)-2-methylmalate dehydratase small subunit: SXIM_43680.
3) 2-Methylmaleate => D-erythro-3-Methylmalate. 2-Methylmaleate + H2O <=> D-erythro-3-Methylmalate (R03898, EC 4.2.1.35). Catalysed by 3-isopropylmalate/(R)-2-methylmalate dehydratase large subunit: SXIM_43660; 3-isopropylmalate/(R)-2-methylmalate dehydratase small subunit: SXIM_43680.
4) D-erythro-3-Methylmalate => 2-Oxobutanoate. 2-Oxobutanoate + CO2 + NADH + H+ <=> D-erythro-3-Methylmalate + NAD+ (R00994, EC 1.1.1.85). Catalysed by 3-isopropylmalate dehydrogenase: SXIM_43420.

## Further reactions
* 2-Oxoglutarate <=> L-Glutamate. L-Alanine + 2-Oxoglutarate <=> Pyruvate + L-Glutamate (R00258, EC 2.6.1.2). Catalysed by alanine-synthesizing transaminase: SXIM_36210.
* Links 2-Oxoglutarate + L-Phenylalanine and L-Glutamate + Phenylpyruvate. L-Phenylalanine + 2-Oxoglutarate <=> Phenylpyruvate + L-Glutamate (R00694, EC 2.6.1.1). Catalysed by aspartate aminotransferase: SXIM_21190.
* Links 2-Oxoglutarate + L-Tyrosine and L-Glutamate + 3-(4-Hydroxyphenyl)pyruvate. L-Tyrosine + 2-Oxoglutarate <=> 3-(4-Hydroxyphenyl)pyruvate + L-Glutamate (R00734, EC 2.6.1.1). Catalysed by aspartate aminotransferase: SXIM_21190.
* 2-Oxoglutarate => Succinyl-CoA. 2 Reduced ferredoxin + Succinyl-CoA + CO2 + 2 H+ <=> 2 Oxidized ferredoxin + 2-Oxoglutarate + CoA (R01197, EC 1.2.7.11, 1.2.7.3). Catalysed by 2-oxoglutarate/2-oxoacid ferredoxin oxidoreductase subunit alpha: SXIM_21720; 2-oxoglutarate/2-oxoacid ferredoxin oxidoreductase subunit beta: SXIM_21730.
* 2-Oxoglutarate => Succinyl-CoA. 2-Oxoglutarate + CoA + NAD+ <=> Succinyl-CoA + CO2 + NADH + H+ (R08549, EC 1.2.1.105). Catalysed by dihydrolipoyl dehydrogenase: SXIM_11060, SXIM_23270.
* 2-Oxoadipate => Glutaryl-CoA. 2-Oxoadipate + CoA + NAD+ <=> Glutaryl-CoA + CO2 + NADH + H+ (R01933, EC 1.2.1.-). Catalysed by dihydrolipoyl dehydrogenase: SXIM_11060, SXIM_23270.
* Pyruvate => Acetyl-CoA. Pyruvate + CoA + NAD+ <=> Acetyl-CoA + CO2 + NADH + H+ (R00209, EC 1.2.1.104). Catalysed by pyruvate dehydrogenase E1 component: SXIM_11090, SXIM_12920; dihydrolipoyl dehydrogenase: SXIM_11060, SXIM_23270; pyruvate dehydrogenase E2 component (dihydrolipoyllysine-residue acetyltransferase): SXIM_11070.
* Pyruvate => Acetyl-CoA. 2 Reduced ferredoxin + Acetyl-CoA + CO2 + 2 H+ <=> 2 Oxidized ferredoxin + Pyruvate + CoA (R01196, EC 1.2.7.11). Catalysed by 2-oxoglutarate/2-oxoacid ferredoxin oxidoreductase subunit alpha: SXIM_21720; 2-oxoglutarate/2-oxoacid ferredoxin oxidoreductase subunit beta: SXIM_21730.
* 3-Methyl-2-oxobutanoic acid => 2-Methylpropanoyl-CoA. 3-Methyl-2-oxobutanoic acid + CoA + NAD+ <=> 2-Methylpropanoyl-CoA + CO2 + NADH + H+ (R01210, EC 1.2.1.25). Catalysed by 2-oxoisovalerate dehydrogenase E1 component subunit alpha: SXIM_27600, SXIM_27750; 2-oxoisovalerate dehydrogenase E1 component subunit beta: SXIM_27610, SXIM_27740; dihydrolipoyl dehydrogenase: SXIM_11060, SXIM_23270; 2-oxoisovalerate dehydrogenase E2 component (dihydrolipoyl transacylase): SXIM_27620, SXIM_27730.
* 2-Oxobutanoate <=> (S)-2-Aminobutanoate. (S)-2-Aminobutanoate + 2-Oxoglutarate <=> 2-Oxobutanoate + L-Glutamate (R10991, EC 2.6.1.42). Catalysed by branched-chain amino acid aminotransferase: SXIM_03920, SXIM_43430.
* (S)-3-Methyl-2-oxopentanoic acid => (S)-2-Methylbutanoyl-CoA. (S)-3-Methyl-2-oxopentanoic acid + CoA + NAD+ <=> (S)-2-Methylbutanoyl-CoA + CO2 + NADH + H+ (R03171, EC 1.2.1.25). Catalysed by 2-oxoisovalerate dehydrogenase E1 component subunit alpha: SXIM_27600, SXIM_27750; 2-oxoisovalerate dehydrogenase E1 component subunit beta: SXIM_27610, SXIM_27740; dihydrolipoyl dehydrogenase: SXIM_11060, SXIM_23270; 2-oxoisovalerate dehydrogenase E2 component (dihydrolipoyl transacylase): SXIM_27620, SXIM_27730.
* Oxaloacetate <=> L-Aspartate. L-Aspartate + 2-Oxoglutarate <=> Oxaloacetate + L-Glutamate (R00355, EC 2.6.1.1). Catalysed by aspartate aminotransferase: SXIM_21190.
* alpha-Isopropylmalate => (2R,3S)-3-Isopropylmalate. (2R,3S)-3-Isopropylmalate <=> alpha-Isopropylmalate (R10170, EC 4.2.1.33). Catalysed by 3-isopropylmalate/(R)-2-methylmalate dehydratase large subunit: SXIM_43660; 3-isopropylmalate/(R)-2-methylmalate dehydratase small subunit: SXIM_43680.
* (2R,3S)-3-Isopropylmalate => 4-Methyl-2-oxopentanoate. (2R,3S)-3-Isopropylmalate + NAD+ <=> 4-Methyl-2-oxopentanoate + CO2 + NADH + H+ (R10052, EC 1.1.1.85). Catalysed by 3-isopropylmalate dehydrogenase: SXIM_43420.
* 4-Methyl-2-oxopentanoate <=> L-Leucine. L-Leucine + 2-Oxoglutarate <=> 4-Methyl-2-oxopentanoate + L-Glutamate (R01090, EC 2.6.1.42). Catalysed by branched-chain amino acid aminotransferase: SXIM_03920, SXIM_43430.
* 4-Methyl-2-oxopentanoate => 3-Methylbutanoyl-CoA. 4-Methyl-2-oxopentanoate + CoA + NAD+ <=> 3-Methylbutanoyl-CoA + CO2 + NADH + H+ (R01651, EC 1.2.1.25). Catalysed by 2-oxoisovalerate dehydrogenase E1 component subunit alpha: SXIM_27600, SXIM_27750; 2-oxoisovalerate dehydrogenase E1 component subunit beta: SXIM_27610, SXIM_27740; dihydrolipoyl dehydrogenase: SXIM_11060, SXIM_23270; 2-oxoisovalerate dehydrogenase E2 component (dihydrolipoyl transacylase): SXIM_27620, SXIM_27730.
* 2-(2'-Methylthio)ethylmalic acid <=> 3-(2'-Methylthio)ethylmalic acid (R08620, EC 4.2.1.170). Catalysed by 3-isopropylmalate/(R)-2-methylmalate dehydratase large subunit: SXIM_43660.
* Links 2-Oxo-5-methylthiopentanoic acid and Homomethionine. 2-Oxo-5-methylthiopentanoic acid + L-Amino acid <=> Homomethionine + 2-Oxo acid (R08622, EC 2.6.1.-). Catalysed by branched-chain amino acid aminotransferase: SXIM_03920, SXIM_43430.
* 2-(3'-Methylthio)propylmalic acid <=> 3-(3'-Methylthio)propylmalic acid (R08624, EC 4.2.1.170). Catalysed by 3-isopropylmalate/(R)-2-methylmalate dehydratase large subunit: SXIM_43660.
* Links 2-Oxo-6-methylthiohexanoic acid and Dihomomethionine. 2-Oxo-6-methylthiohexanoic acid + L-Amino acid <=> Dihomomethionine + 2-Oxo acid (R08626, EC 2.6.1.-). Catalysed by branched-chain amino acid aminotransferase: SXIM_03920, SXIM_43430.
* 2-(4'-Methylthio)butylmalic acid <=> 3-(4'-Methylthio)butylmalic acid (R08628, EC 4.2.1.170). Catalysed by 3-isopropylmalate/(R)-2-methylmalate dehydratase large subunit: SXIM_43660.
* 2-(5'-Methylthio)pentylmalic acid <=> 3-(5'-Methylthio)pentylmalic acid (R08634, EC 4.2.1.170). Catalysed by 3-isopropylmalate/(R)-2-methylmalate dehydratase large subunit: SXIM_43660.
* 2-(6'-Methylthio)hexylmalic acid <=> 3-(6'-Methylthio)hexylmalic acid (R08641, EC 4.2.1.170). Catalysed by 3-isopropylmalate/(R)-2-methylmalate dehydratase large subunit: SXIM_43660.
* 2-(7'-Methylthio)heptylmalic acid <=> 3-(7'-Methylthio)heptylmalic acid (R08645, EC 4.2.1.170). Catalysed by 3-isopropylmalate/(R)-2-methylmalate dehydratase large subunit: SXIM_43660.

## Modules complete in this genome
* Valine/isoleucine biosynthesis, pyruvate => valine / 2-oxobutanoate => isoleucine (M00019)
* Ornithine biosynthesis, glutamate => ornithine (M00028)
* Ectoine biosynthesis, aspartate => ectoine (M00033)
* Citrate cycle, first carbon oxidation, oxaloacetate => 2-oxoglutarate (M00010)
* Citrate cycle, second carbon oxidation, 2-oxoglutarate => oxaloacetate (M00011)
* Leucine biosynthesis, 2-oxoisovalerate => 2-oxoisocaproate (M00432)
* Pyruvate oxidation, pyruvate => acetyl-CoA (M00307)
